Transport, periplasmatic in Acinetobacter baumannii 3990 (part 1 of 2)
Subsystem of AGORA2 Acinetobacter baumannii 3990, a genome-scale metabolic model of Acinetobacter baumannii 3990, version 2.01. It holds 308 reactions.

1. 2-Hydroxyphenylacetate diffusion extracellular to periplasm (2HYOXPLACtex)
   2-Hydroxyphenylacetate [extracellular space] <=> 2-Hydroxyphenylacetate [periplasm]

2. 2-Hydroxyphenylacetate transport in via proton symport reversible, periplasmatic (2HYOXPLACt2rpp)
   2-Hydroxyphenylacetate [periplasm] + H+ [periplasm] <=> 2-Hydroxyphenylacetate [cytosol] + H+ [cytosol]

3. 4-Aminobutanoate diffusion extracellular to periplasm (4ABUTtex)
   4-Aminobutanoate [extracellular space] <=> 4-Aminobutanoate [periplasm]

4. Transport of 4-Aminobutyrate  via Proton Symport, Reversible, periplasmatic (ABUTt2rpp)
   4-Aminobutanoate [periplasm] + H+ [periplasm] <=> 4-Aminobutanoate [cytosol] + H+ [cytosol]

5. 4-Aminobenzoate diffusion extracellular to periplasm (4ABZtex)
   4-Aminobenzoate [extracellular space] <=> 4-Aminobenzoate [periplasm]

6. 4-hydroxyphenylacetate diffusion extracellular to periplasm (4HPHACtex)
   4-hydroxyphenylacetate [extracellular space] <=> 4-hydroxyphenylacetate [periplasm]

7. hydroxyphenylacetate transport in via proton symporter, periplasmatic (HPACt2rpp)
   4-hydroxyphenylacetate [periplasm] + H+ [periplasm] <=> 4-hydroxyphenylacetate [cytosol] + H+ [cytosol]

8. 7-Aminoclonazepam diffusion extracellular to periplasm (7A_CZPtex)
   7-Aminoclonazepam [extracellular space] <=> 7-Aminoclonazepam [periplasm]

9. 7-Aminoclonazepam transport, reversible, hypothetical reaction, periplasmatic (t7ACZPpp)
   7-Aminoclonazepam [periplasm] <=> 7-Aminoclonazepam [cytosol]

10. acetoacetate diffusion extracellular to periplasm (ACACtex)
   Acetoacetate [extracellular space] <=> Acetoacetate [periplasm]

11. Acetoacetate Transport via Proton Symport, periplasmatic (ACACt2pp)
   Acetoacetate [periplasm] + H+ [periplasm] <=> Acetoacetate [cytosol] + H+ [cytosol]

12. acetaldehyde diffusion extracellular to periplasm (ACALDtex)
   Acetaldehyde [extracellular space] <=> Acetaldehyde [periplasm]

13. Acetaldehyde Reversible Transport, periplasmatic (ACALDtpp)
   Acetaldehyde [periplasm] <=> Acetaldehyde [cytosol]

14. N-acetyl-D-glucosamine diffusion extracellular to periplasm (ACGAMtex)
   N-acetyl-D-glucosamine [extracellular space] <=> N-acetyl-D-glucosamine [periplasm]

15. N-Acetyl-D-glucosamine transport via PEP:Pyr PTS, periplasmatic (ACGAptspp)
   N-acetyl-D-glucosamine [periplasm] + Phosphoenolpyruvate [cytosol] => N-acetyl-D-glucosamine 6-phosphate(2-) [cytosol] + Pyruvate [cytosol]

16. acetate diffusion extracellular to periplasm (ACtex)
   Acetate [extracellular space] <=> Acetate [periplasm]

17. acetate transporter, periplasmatic (ACtrpp)
   Acetate [periplasm] <=> Acetate [cytosol]

18. Adenine diffusion extracellular to periplasm (ADEtex)
   Adenine [extracellular space] <=> Adenine [periplasm]

19. Adenosylcobalamin diffusion extracellular to periplasm (ADOCBLtex)
   Adenosylcobalamin [extracellular space] <=> Adenosylcobalamin [periplasm]

20. Adenosylcobalamin transport via ABC system, periplasmatic (ADOCBLabcpp)
   Adenosylcobalamin [periplasm] + ATP [cytosol] + H2O [cytosol] => Adenosylcobalamin [cytosol] + ADP [cytosol] + H+ [cytosol] + phosphate [cytosol]

21. 2-Oxoglutarate diffusion extracellular to periplasm (AKGtex)
   2-Oxoglutarate [extracellular space] <=> 2-Oxoglutarate [periplasm]

22. 2-oxoglutarate reversible transport via symport, periplasmatic (AKGt2rpp)
   2-Oxoglutarate [periplasm] + H+ [periplasm] <=> 2-Oxoglutarate [cytosol] + H+ [cytosol]

23. L-alanyl-L-aspartate diffusion extracellular to periplasm (ALAASPtex)
   L-alanyl-L-aspartate [extracellular space] <=> L-alanyl-L-aspartate [periplasm]

24. L-alanyl-L-aspartate transport via ABC system, periplasmatic (ALAASPabcpp)
   L-alanyl-L-aspartate [periplasm] + ATP [cytosol] + H2O [cytosol] => ADP [cytosol] + L-alanyl-L-aspartate [cytosol] + H+ [cytosol] + phosphate [cytosol]

25. L-alanyl-L-glutamine diffusion extracellular to periplasm (ALAGLNtex)
   L-alanyl-L-glutamine [extracellular space] <=> L-alanyl-L-glutamine [periplasm]

26. L-alanyl-L-glutamine transport via ABC system, periplasmatic (ALAGLNabcpp)
   L-alanyl-L-glutamine [periplasm] + ATP [cytosol] + H2O [cytosol] => ADP [cytosol] + L-alanyl-L-glutamine [cytosol] + H+ [cytosol] + phosphate [cytosol]

27. L-alanyl-L-glutamate diffusion extracellular to periplasm (ALAGLUtex)
   L-alanyl-L-glutamate [extracellular space] <=> L-alanyl-L-glutamate [periplasm]

28. L-alanyl-L-glutamate transport via ABC system, periplasmatic (ALAGLUabcpp)
   L-alanyl-L-glutamate [periplasm] + ATP [cytosol] + H2O [cytosol] => ADP [cytosol] + L-alanyl-L-glutamate [cytosol] + H+ [cytosol] + phosphate [cytosol]

29. L-alanylglycine diffusion extracellular to periplasm (ALAGLYtex)
   L-alanylglycine [extracellular space] <=> L-alanylglycine [periplasm]

30. L-alanylglycine transport via ABC system, periplasmatic (ALAGLYabcpp)
   L-alanylglycine [periplasm] + ATP [cytosol] + H2O [cytosol] => ADP [cytosol] + L-alanylglycine [cytosol] + H+ [cytosol] + phosphate [cytosol]

31. L-alanyl-L-histidine diffusion extracellular to periplasm (ALAHIStex)
   L-alanyl-L-histidine [extracellular space] <=> L-alanyl-L-histidine [periplasm]

32. L-alanyl-L-histidine transport via ABC system, periplasmatic (ALAHISabcpp)
   L-alanyl-L-histidine [periplasm] + ATP [cytosol] + H2O [cytosol] => ADP [cytosol] + L-alanyl-L-histidine [cytosol] + H+ [cytosol] + phosphate [cytosol]

33. L-alanyl-L-leucine diffusion extracellular to periplasm (ALALEUtex)
   L-alanyl-L-leucine [extracellular space] <=> L-alanyl-L-leucine [periplasm]

34. L-alanyl-L-leucine transport via ABC system, periplasmatic (ALALEUabcpp)
   L-alanyl-L-leucine [periplasm] + ATP [cytosol] + H2O [cytosol] => ADP [cytosol] + L-alanyl-L-leucine [cytosol] + H+ [cytosol] + phosphate [cytosol]

35. L-alanyl-L-threonine diffusion extracellular to periplasm (ALATHRtex)
   L-alanyl-L-threonine [extracellular space] <=> L-alanyl-L-threonine [periplasm]

36. L-alanyl-L-threonine transport via ABC system, periplasmatic (ALATHRabcpp)
   L-alanyl-L-threonine [periplasm] + ATP [cytosol] + H2O [cytosol] => ADP [cytosol] + L-alanyl-L-threonine [cytosol] + H+ [cytosol] + phosphate [cytosol]

37. D-alanine diffusion extracellular to periplasm (ALA_Dtex)
   D-alanine [extracellular space] <=> D-alanine [periplasm]

38. D-Alanine Transport via Proton Symport, periplasmatic (DALAt2rpp)
   D-alanine [periplasm] + H+ [periplasm] <=> D-alanine [cytosol] + H+ [cytosol]

39. L-alanine diffusion extracellular to periplasm (ALA_Ltex)
   L-alanine [extracellular space] <=> L-alanine [periplasm]

40. Transport of Alanine via Pat4, periplasmatic (ALAPAT4tepp)
   L-alanine [periplasm] <=> L-alanine [cytosol]

41. L-alanine transport in via proton symport, periplasmatic (ALAt2pp)
   L-alanine [periplasm] + H+ [periplasm] => L-alanine [cytosol] + H+ [cytosol]

42. Alanine-Sodium Symporter, periplasmatic (ALAt4pp)
   L-alanine [periplasm] + Sodium [periplasm] => L-alanine [cytosol] + Sodium [cytosol]

43. Allantoin diffusion extracellular to periplasm (ALLTNtex)
   Allantoin [extracellular space] <=> Allantoin [periplasm]

44. Allatoin transport in via proton symport, periplasmatic (ALLTNt2rpp)
   Allantoin [periplasm] + H+ [periplasm] <=> Allantoin [cytosol] + H+ [cytosol]

45. 7-Amino Nitrozepam diffusion extracellular to periplasm (ANZPtex)
   7-Amino Nitrozepam [extracellular space] <=> 7-Amino Nitrozepam [periplasm]

46. 7-Amino Nitrozepam transport, reversible, hypothetical reaction, periplasmatic (tANZPpp)
   7-Amino Nitrozepam [periplasm] <=> 7-Amino Nitrozepam [cytosol]

47. Arbutin diffusion extracellular to periplasm (ARBTtex)
   Arbutin [extracellular space] <=> Arbutin [periplasm]

48. arbutin transport via PEP:Pyr PTS, periplasmatic (ARBTptspp)
   Arbutin [periplasm] + Phosphoenolpyruvate [cytosol] => Arbutin 6-phosphate [cytosol] + Pyruvate [cytosol]

49. L-arginine diffusion extracellular to periplasm (ARG_Ltex)
   L-arginine [extracellular space] <=> L-arginine [periplasm]

50. L arginine transport in via proton symport, periplasmatic (ARGt2pp)
   L-arginine [periplasm] + H+ [periplasm] => L-arginine [cytosol] + H+ [cytosol]

51. Y+Lat2 Utilized Transport, periplasmatic (r1667pp)
   L-arginine [periplasm] + Ornithine [cytosol] <=> L-arginine [cytosol] + Ornithine [periplasm]

52. ornithine transport via ABC system, periplasmatic (ORNabcpp), EC 3.6.3.21
   ATP [cytosol] + H2O [cytosol] + Ornithine [periplasm] => ADP [cytosol] + H+ [cytosol] + Ornithine [cytosol] + phosphate [cytosol]

53. Ornithine diffusion extracellular to periplasm (ORNtex)
   Ornithine [extracellular space] <=> Ornithine [periplasm]

54. L-aspartate diffusion extracellular to periplasm (ASP_Ltex)
   L-aspartate [extracellular space] <=> L-aspartate [periplasm]

55. L-aspartate transport via ABC system, periplasmatic (ASPabcpp), EC 3.6.3.21
   L-aspartate [periplasm] + ATP [cytosol] + H2O [cytosol] => ADP [cytosol] + L-aspartate [cytosol] + H+ [cytosol] + phosphate [cytosol]

56. L-aspartate reversible transport via proton symport, periplasmatic (ASPt2rpp)
   L-aspartate [periplasm] + H+ [periplasm] <=> L-aspartate [cytosol] + H+ [cytosol]

57. Aspartate transport via proton symport (2 H) irreversible, periplasmatic (ASPt2_2ipp)
   L-aspartate [periplasm] + 2 H+ [periplasm] => L-aspartate [cytosol] + 2 H+ [cytosol]

58. (R)-3-hydroxybutyrate diffusion extracellular to periplasm (BHBtex)
   (R)-3-hydroxybutyrate [extracellular space] <=> (R)-3-hydroxybutyrate [periplasm]

59. Transport of (R)-3-hydroxybutanoate [extraorganism-cytosol](passive), periplasmatic (BHBtppp)
   (R)-3-hydroxybutyrate [periplasm] <=> (R)-3-hydroxybutyrate [cytosol]

60. butanesulfonate diffusion extracellular to periplasm (BUTSO3tex)
   butanesulfonate [extracellular space] <=> butanesulfonate [periplasm]

61. butanesulfonate transport via ABC system, periplasmatic (BUTSO3abcpp)
   ATP [cytosol] + butanesulfonate [periplasm] + H2O [cytosol] => ADP [cytosol] + butanesulfonate [cytosol] + H+ [cytosol] + phosphate [cytosol]

62. butyrate diffusion extracellular to periplasm (BUTtex)
   Butyrate [extracellular space] <=> Butyrate [periplasm]

63. Butyrate Transport via Proton Symport, Reversible, periplasmatic (BUTt2rpp)
   Butyrate [periplasm] + H+ [periplasm] <=> Butyrate [cytosol] + H+ [cytosol]

64. calcium(2+) diffusion extracellular to periplasm (CA2tex), EC 3.6.3.8
   calcium(2+) [extracellular space] <=> calcium(2+) [periplasm]

65. Calcium transport via proton antiport, irreversible, periplasmatic (CAt4ipp)
   calcium(2+) [periplasm] + H+ [cytosol] => calcium(2+) [cytosol] + H+ [periplasm]

66. Cob(I)alamin diffusion extracellular to periplasm (CBL1tex)
   Cob(I)alamin [extracellular space] <=> Cob(I)alamin [periplasm]

67. Cob(1)alamin transport via ABC system, periplasmatic (CBL1abcpp), EC 3.6.3.33
   ATP [cytosol] + Cob(I)alamin [periplasm] + H2O [cytosol] => ADP [cytosol] + Cob(I)alamin [cytosol] + H+ [cytosol] + phosphate [cytosol]

68. Cob(II)alamin diffusion extracellular to periplasm (CBL2tex)
   Cob(II)alamin [extracellular space] <=> Cob(II)alamin [periplasm]

69. Cob(II)alamin transport via ABC system, periplasmatic (CBL2abcpp)
   ATP [cytosol] + Cob(II)alamin [periplasm] + H2O [cytosol] => ADP [cytosol] + Cob(II)alamin [cytosol] + H+ [cytosol] + phosphate [cytosol]

70. cadmium transport out via ABC system, periplasmatic (CD2abc1pp)
   ATP [cytosol] + Cadmium [cytosol] + H2O [cytosol] => ADP [cytosol] + Cadmium [periplasm] + H+ [cytosol] + phosphate [cytosol]

71. cadmium transport out via antiport, reversible, periplasmatic (CD2t6rpp)
   Cadmium [cytosol] + H+ [periplasm] + potassium [periplasm] <=> Cadmium [periplasm] + H+ [cytosol] + potassium [cytosol]

72. Cadmium diffusion extracellular to periplasm (CD2tex)
   Cadmium [extracellular space] <=> Cadmium [periplasm]

73. potassium transport via uniport reversible (facilitated diffusion), periplasmatic (Kt1rpp)
   potassium [periplasm] <=> potassium [cytosol]

74. potassium proton antiporter irreversible, periplasmatic (Kt3pp)
   H+ [periplasm] + potassium [cytosol] => H+ [cytosol] + potassium [periplasm]

75. potassium diffusion extracellular to periplasm (Ktex)
   potassium [extracellular space] <=> potassium [periplasm]

76. ZN2t4, periplasmatic (ZN2t4pp)
   H+ [periplasm] + potassium [periplasm] + Zinc [cytosol] <=> H+ [cytosol] + potassium [cytosol] + Zinc [periplasm]

77. Zinc diffusion extracellular to periplasm (ZN2tex)
   Zinc [extracellular space] <=> Zinc [periplasm]

78. zinc transport via ABC system, periplasmatic (ZNabcpp), EC 3.6.3.5
   ATP [cytosol] + H2O [cytosol] + Zinc [periplasm] => ADP [cytosol] + H+ [cytosol] + phosphate [cytosol] + Zinc [cytosol]

79. L-cysteinylglycine diffusion extracellular to periplasm (CGLYtex)
   L-cysteinylglycine [extracellular space] <=> L-cysteinylglycine [periplasm]

80. L-cysteinylglycine transport via ABC system, periplasmatic (CGLYabcpp)
   ATP [cytosol] + L-cysteinylglycine [periplasm] + H2O [cytosol] => ADP [cytosol] + L-cysteinylglycine [cytosol] + H+ [cytosol] + phosphate [cytosol]

81. Chloramphenicol diffusion extracellular to periplasm (CHLPHNCLtex)
   Chloramphenicol [extracellular space] <=> Chloramphenicol [periplasm]

82. Chloramphenicol transport, reversible, hypothetical reaction, periplasmatic (tCAPpp)
   Chloramphenicol [periplasm] <=> Chloramphenicol [cytosol]

83. Choline diffusion extracellular to periplasm (CHOLtex)
   Choline [extracellular space] <=> Choline [periplasm]

84. choline transport via proton symport, reversible, periplasmatic (CHLt2rpp)
   Choline [periplasm] + H+ [periplasm] <=> Choline [cytosol] + H+ [cytosol]

85. Citrate diffusion extracellular to periplasm (CITtex)
   Citrate [extracellular space] <=> Citrate [periplasm]

86. iron (III) dicitrate transport via ABC system, periplasmatic (FEDCabcpp)
   ATP [cytosol] + 2 Citrate [periplasm] + Fe3+ [periplasm] + H2O [cytosol] => ADP [cytosol] + 2 Citrate [cytosol] + Fe3+ [cytosol] + H+ [cytosol] + phosphate [cytosol]

87. Chloride diffusion extracellular to periplasm (CLtex)
   Chloride [extracellular space] <=> Chloride [periplasm]

88. Major Facilitator(MFS) TCDB:2.A.1.14.6, periplasmatic (r2137pp)
   Chloride [periplasm] <=> Chloride [cytosol]

89. carbon dioxide diffusion extracellular to periplasm (CO2tex)
   CO2 [extracellular space] <=> CO2 [periplasm]

90. CO2 Transporter via Diffusion, periplasmatic (CO2tpp)
   CO2 [periplasm] <=> CO2 [cytosol]

91. Co2+ diffusion extracellular to periplasm (COBALT2tex)
   Co2+ [extracellular space] <=> Co2+ [periplasm]

92. cobalt transport in/out via permease (no H+), periplasmatic (COBALTt5pp)
   Co2+ [cytosol] <=> Co2+ [periplasm]

93. cytosine diffusion extracellular to periplasm (CSNtex)
   cytosine [extracellular space] <=> cytosine [periplasm]

94. cytosine transport in via proton symport, periplasmatic (CSNt2pp)
   cytosine [periplasm] + H+ [periplasm] => cytosine [cytosol] + H+ [cytosol]

95. Cu2+ diffusion extracellular to periplasm (CU2tex)
   Cu2+ [extracellular space] <=> Cu2+ [periplasm]

96. Copper transport via ABC system, periplasmatic (Cuabcpp)
   ATP [cytosol] + Cu2+ [periplasm] + H2O [cytosol] => ADP [cytosol] + Cu2+ [cytosol] + H+ [cytosol] + phosphate [cytosol]

97. Copper export via ATPase, periplasmatic (Cut1pp)
   ATP [cytosol] + Cu2+ [cytosol] + H2O [cytosol] => ADP [cytosol] + Cu2+ [periplasm] + H+ [cytosol] + phosphate [cytosol]

98. Cyanate diffusion extracellular to periplasm (CYNTtex)
   Cyanate [extracellular space] <=> Cyanate [periplasm]

99. Cyanate transport via proton symport, periplasmatic (CYNTt2pp)
   Cyanate [periplasm] + H+ [periplasm] => Cyanate [cytosol] + H+ [cytosol]

100. Clonazepam diffusion extracellular to periplasm (CZPtex)
   Clonazepam [extracellular space] <=> Clonazepam [periplasm]

101. Clonazepam transport, reversible, hypothetical reaction, periplasmatic (tCZPpp)
   Clonazepam [periplasm] <=> Clonazepam [cytosol]

102. ethanesulfonate diffusion extracellular to periplasm (ETHSO3tex)
   ethanesulfonate [extracellular space] <=> ethanesulfonate [periplasm]

103. ethanesulfonate transport via ABC system, periplasmatic (ETHSO3abcpp)
   ATP [cytosol] + ethanesulfonate [periplasm] + H2O [cytosol] => ADP [cytosol] + ethanesulfonate [cytosol] + H+ [cytosol] + phosphate [cytosol]

104. ethanol diffusion extracellular to periplasm (ETOHtex)
   Ethanol [extracellular space] <=> Ethanol [periplasm]

105. ethanol reversible transport via proton symport, periplasmatic (ETOHt2rpp)
   Ethanol [periplasm] + H+ [periplasm] <=> Ethanol [cytosol] + H+ [cytosol]

106. Fe2+ diffusion extracellular to periplasm (FE2tex)
   Fe2+ [extracellular space] <=> Fe2+ [periplasm]

107. iron (II) transport via ABC system, periplasmatic (FE2abcpp)
   ATP [cytosol] + Fe2+ [periplasm] + H2O [cytosol] => ADP [cytosol] + Fe2+ [cytosol] + H+ [cytosol] + phosphate [cytosol]

108. Fe3+ diffusion extracellular to periplasm (FE3tex)
   Fe3+ [extracellular space] <=> Fe3+ [periplasm]

109. iron (III) transport via ABC system, periplasmatic (FE3abcpp), EC 3.6.3.30
   ATP [cytosol] + Fe3+ [periplasm] + H2O [cytosol] => ADP [cytosol] + Fe3+ [cytosol] + H+ [cytosol] + phosphate [cytosol]

110. Ferrichrome diffusion extracellular to periplasm (FECRMtex)
   Ferrichrome [extracellular space] <=> Ferrichrome [periplasm]

111. Ferrichrome transport via ABC module, periplasmatic (FECRMabcpp), EC 3.6.3.34
   ATP [cytosol] + Ferrichrome [periplasm] + H2O [cytosol] => ADP [cytosol] + Ferrichrome [cytosol] + H+ [cytosol] + phosphate [cytosol]

112. Folate diffusion extracellular to periplasm (FOLtex)
   Folate [extracellular space] <=> Folate [periplasm]

113. FOLt, periplasmatic (FOLtpp)
   Folate [periplasm] + H+ [periplasm] <=> Folate [cytosol] + H+ [cytosol]

114. D-Fructose diffusion extracellular to periplasm (FRUtex)
   D-Fructose [extracellular space] <=> D-Fructose [periplasm]

115. D-fructose transport via PEP:Pyr PTS, periplasmatic (FRUptspp)
   D-Fructose [periplasm] + Phosphoenolpyruvate [cytosol] => D-Fructose 1-phosphate [cytosol] + Pyruvate [cytosol]

116. Fumarate diffusion extracellular to periplasm (FUMtex)
   Fumarate [extracellular space] <=> Fumarate [periplasm]

117. Fumarate transport via proton symport (2 H), periplasmatic (FUMt2_2pp)
   Fumarate [periplasm] + 2 H+ [periplasm] => Fumarate [cytosol] + 2 H+ [cytosol]

118. Fumarate transport via diffusion, periplasmatic (FUMtpp)
   Fumarate [cytosol] <=> Fumarate [periplasm]

119. D-Galactonate diffusion extracellular to periplasm (GALCTN_Dtex)
   D-Galactonate [extracellular space] <=> D-Galactonate [periplasm]

120. D-galactonate transport via proton symport, reversible, periplasmatic (GALCTNt2rpp)
   D-Galactonate [periplasm] + H+ [periplasm] <=> D-Galactonate [cytosol] + H+ [cytosol]

121. galactitol diffusion extracellular to periplasm (GALTtex)
   galactitol [extracellular space] <=> galactitol [periplasm]

122. Galactitol transport via PEP:Pyr PTS, periplasmatic (GALTptspp)
   galactitol [periplasm] + Phosphoenolpyruvate [cytosol] => Galactitol 1-phosphate [cytosol] + Pyruvate [cytosol]

123. D-Glucosamine diffusion extracellular to periplasm (GAMtex)
   D-Glucosamine [extracellular space] <=> D-Glucosamine [periplasm]

124. D-glucosamine transport via PEP:Pyr PTS, periplasmatic (GAMptspp)
   D-Glucosamine [periplasm] + Phosphoenolpyruvate [cytosol] => D-Glucosamine 6-phosphate [cytosol] + Pyruvate [cytosol]

125. glycolaldehyde diffusion extracellular to periplasm (GCALDtex)
   glycolaldehyde [extracellular space] <=> glycolaldehyde [periplasm]

126. Glycoaldehydye reversible transport, periplasmatic (GCALDtpp)
   glycolaldehyde [periplasm] <=> glycolaldehyde [cytosol]

127. D-gluconate diffusion extracellular to periplasm (GLCNtex)
   D-gluconate [extracellular space] <=> D-gluconate [periplasm]

128. D-glucose diffusion extracellular to periplasm (GLC_Dtex)
   D-glucose [extracellular space] <=> D-glucose [periplasm]

129. D-glucose transport via PEP:Pyr PTS, periplasmatic (GLCptspp)
   D-glucose [periplasm] + Phosphoenolpyruvate [cytosol] => D-Glucose 6-phosphate [cytosol] + Pyruvate [cytosol]

130. L-glutamate diffusion extracellular to periplasm (GLU_Ltex)
   L-glutamate [extracellular space] <=> L-glutamate [periplasm]

131. L-glutamate transport via ABC system, periplasmatic (GLUabcpp), EC 3.6.3.21
   ATP [cytosol] + L-glutamate [periplasm] + H2O [cytosol] => ADP [cytosol] + L-glutamate [cytosol] + H+ [cytosol] + phosphate [cytosol]

132. L-glutamate transport via proton symport, reversible, periplasmatic (GLUt2rpp)
   L-glutamate [periplasm] + H+ [periplasm] <=> L-glutamate [cytosol] + H+ [cytosol]

133. Na+/glutamate symport (reversible), periplasmatic (GLUt4rpp)
   L-glutamate [periplasm] + Sodium [periplasm] <=> L-glutamate [cytosol] + Sodium [cytosol]

134. Glycyl-L-asparagine diffusion extracellular to periplasm (GLYASNtex)
   Glycyl-L-asparagine [extracellular space] <=> Glycyl-L-asparagine [periplasm]

135. Glycyl-L-asparagine transport via ABC system, periplasmatic (GLYASNabcpp)
   ATP [cytosol] + Glycyl-L-asparagine [periplasm] + H2O [cytosol] => ADP [cytosol] + Glycyl-L-asparagine [cytosol] + H+ [cytosol] + phosphate [cytosol]

136. Glycyl-L-aspartate diffusion extracellular to periplasm (GLYASPtex)
   Glycyl-L-aspartate [extracellular space] <=> Glycyl-L-aspartate [periplasm]

137. Glycyl-L-aspartate transport via ABC system, periplasmatic (GLYASPabcpp)
   ATP [cytosol] + Glycyl-L-aspartate [periplasm] + H2O [cytosol] => ADP [cytosol] + Glycyl-L-aspartate [cytosol] + H+ [cytosol] + phosphate [cytosol]

138. glycine betaine diffusion extracellular to periplasm (GLYBtex)
   glycine betaine [extracellular space] <=> glycine betaine [periplasm]

139. Glycine betaine transport via ABC system, periplasmatic (GLYBabcpp)
   ATP [cytosol] + glycine betaine [periplasm] + H2O [cytosol] => ADP [cytosol] + glycine betaine [cytosol] + H+ [cytosol] + phosphate [cytosol]

140. Glycine betaine transport via proton symport, reversible, periplasmatic (GLYBt2rpp)
   glycine betaine [periplasm] + H+ [periplasm] <=> glycine betaine [cytosol] + H+ [cytosol]

141. Gly-Cys diffusion extracellular to periplasm (GLYCYStex)
   Gly-Cys [extracellular space] <=> Gly-Cys [periplasm]

142. Gly-Cys ABC transporter, periplasmatic (GLYCYSabcpp)
   ATP [cytosol] + Gly-Cys [periplasm] + H2O [cytosol] => ADP [cytosol] + Gly-Cys [cytosol] + H+ [cytosol] + phosphate [cytosol]

143. Glycyl-L-glutamine diffusion extracellular to periplasm (GLYGLNtex)
   Glycyl-L-glutamine [extracellular space] <=> Glycyl-L-glutamine [periplasm]

144. Glycyl-L-glutamine transport via ABC system, periplasmatic (GLYGLNabcpp)
   ATP [cytosol] + Glycyl-L-glutamine [periplasm] + H2O [cytosol] => ADP [cytosol] + Glycyl-L-glutamine [cytosol] + H+ [cytosol] + phosphate [cytosol]

145. Glycyl-L-glutamate diffusion extracellular to periplasm (GLYGLUtex)
   Glycyl-L-glutamate [extracellular space] <=> Glycyl-L-glutamate [periplasm]

146. Glycyl-L-glutamate transport via ABC system, periplasmatic (GLYGLUabcpp)
   ATP [cytosol] + Glycyl-L-glutamate [periplasm] + H2O [cytosol] => ADP [cytosol] + Glycyl-L-glutamate [cytosol] + H+ [cytosol] + phosphate [cytosol]

147. Glycylleucine diffusion extracellular to periplasm (GLYLEUtex)
   Glycylleucine [extracellular space] <=> Glycylleucine [periplasm]

148. Transport of Glycylleucine by the Apical Pept1 Amino Acid Transporters, periplasmatic (GLYLEUPEPT1tcpp)
   Glycylleucine [periplasm] + H+ [periplasm] => Glycylleucine [cytosol] + H+ [cytosol]

149. Glycyl-L-methionine diffusion extracellular to periplasm (GLYMETtex)
   Glycyl-L-methionine [extracellular space] <=> Glycyl-L-methionine [periplasm]

150. Glycyl-L-methionine transport via ABC system, periplasmatic (GLYMETabcpp)
   ATP [cytosol] + Glycyl-L-methionine [periplasm] + H2O [cytosol] => ADP [cytosol] + Glycyl-L-methionine [cytosol] + H+ [cytosol] + phosphate [cytosol]

151. Glycylphenylalanine diffusion extracellular to periplasm (GLYPHEtex)
   Glycylphenylalanine [extracellular space] <=> Glycylphenylalanine [periplasm]

152. Glycyl-L-phenylalanine transport via ABC system, periplasmatic (GLYPHEabcpp)
   ATP [cytosol] + Glycylphenylalanine [periplasm] + H2O [cytosol] => ADP [cytosol] + Glycylphenylalanine [cytosol] + H+ [cytosol] + phosphate [cytosol]